One subsystem of iRno_heart (BonnieDougherty/Cardiotoxicity), a genome-scale metabolic model of an organism or community that the file does not name: 510 reactions and 84 genes (part 1 of 3).

- (7Z,10Z,13Z,16Z)-docosatetraenoyl-CoA + AMP + PPi <-> adrenic acid + ATP + CoA in the cytosol. RCR10025 (EC 6.2.1.3), encoded by 113976 or 171410 or 25288 or 94340 or 117243 or 301120 or 114024 or 65192. PMID 15292367.
- (7Z,10Z,13Z,16Z)-docosatetraenoyl-CoA + H2O -> adrenic acid + CoA in the cytosol. RCR10026 (EC 3.1.2.2), encoded by 26759 or 29725 or 192272 or 681337 or 314304 or 50559 or 299193.
- 10,13,16-docosatrienoyl-CoA + AMP + PPi <-> 10,13,16-docosatriynoic acid + ATP + CoA in the cytosol. RCR10055 (EC 6.2.1.3), encoded by 113976 or 171410 or 25288 or 94340 or 117243 or 301120 or 114024 or 65192.
- 10,13,16-docosatrienoyl-CoA + H2O -> 10,13,16-docosatriynoic acid + CoA in the cytosol. RCR10082 (EC 3.1.2.2), encoded by 26759 or 29725 or 192272 or 681337 or 314304 or 50559 or 299193.
- H2O + palmitoyl-CoA -> CoA + palmitate in the compartment p. RCR10356 (EC 3.1.2.2, 3.1.2.22), encoded by 26759 or 29411 or 29725 or 54398 or 192272 or 406166 or 681337 or 314304 or 50559 or 299193. PMID 10092594, 6151837.
- AMP + pentanoyl-CoA + PPi <-> ATP + CoA + valeric acid in the cytosol. RCR10610 (EC 6.2.1.2), encoded by 24763 or 361637 or 353317 or 246263 or 361638.
- AMP + hexanoyl-CoA + PPi <-> ATP + CoA + hexanoic acid in the cytosol. RCR10611 (EC 6.2.1.2), encoded by 24763 or 361637 or 353317 or 246263 or 361638.
- AMP + heptanoyl-CoA + PPi <-> ATP + CoA + heptylic acid in the cytosol. RCR10612 (EC 6.2.1.2), encoded by 24763 or 361637 or 353317 or 246263 or 361638.
- AMP + nonanoyl-CoA + PPi <-> ATP + CoA + nonanoic acid in the cytosol. RCR10614 (EC 6.2.1.2), encoded by 24763 or 361637 or 353317 or 246263 or 361638.
- AMP + decanoyl-CoA + PPi <-> ATP + CoA + decanoic acid in the cytosol. RCR10615 (EC 6.2.1.2), encoded by 24763 or 361637 or 353317 or 246263 or 361638.
- AMP + PPi + undecanoyl-CoA <-> ATP + CoA + undecylic acid in the cytosol. RCR10616 (EC 6.2.1.2), encoded by 24763 or 361637 or 353317 or 246263 or 361638.
- arachidonyl-carnitine + CoA <-> arachidonyl-CoA + L-carnitine in the cytosol. RCR10652 (EC 2.3.1.21), encoded by 25757 or 308579 or 25756. PMID 1735445, 1988962, 2355017, 6361812, 7892212.
- AMP + arachidonyl-CoA + PPi <-> arachidonate + ATP + CoA in the cytosol. RCR10022 (EC 6.2.1.3), encoded by 113976 or 171410 or 25288 or 94340 or 117243 or 301120 or 114024 or 65192. PMID 8584017, 12525535, 11889465, 15292367.
- arachidonyl-CoA + H2O -> arachidonate + CoA in the cytosol. RCR10023 (EC 3.1.2.2), encoded by 26759 or 29725 or 192272 or 681337 or 314304 or 50559 or 299193.
- (9E)-octadecenoyl-CoA + L-carnitine <-> (9E)-octadecenoylcarnitine + CoA in the cytosol. RCR10641 (EC 2.3.1.21), encoded by 25757 or 308579 or 25756.
- (6Z,9Z)-octadecadienoyl-CoA + L-carnitine <-> (6Z,9Z)-octadecadienoylcarnitine + CoA in the cytosol. RCR10642 (EC 2.3.1.21), encoded by 25757 or 308579 or 25756.
- (8Z,11Z)-eicosadienoyl-CoA + L-carnitine <-> (8Z,11Z)-eicosadienoylcarnitine + CoA in the cytosol. RCR10643 (EC 2.3.1.21), encoded by 25757 or 308579 or 25756.
- (5Z,8Z,11Z)-eicosatrienoyl-CoA + L-carnitine <-> (5Z,8Z,11Z)-eicosatrienoylcarnitine + CoA in the cytosol. RCR10644 (EC 2.3.1.21), encoded by 25757 or 308579 or 25756.
- (6Z,9Z,12Z,15Z)-octadecatetraenoyl-CoA + L-carnitine <-> (6Z,9Z,12Z,15Z)-octadecatetraenoylcarnitine + CoA in the cytosol. RCR10645 (EC 2.3.1.21), encoded by 25757 or 308579 or 25756.
- (8Z,11Z,14Z,17Z)-eicosatetraenoyl-CoA + L-carnitine <-> (8Z,11Z,14Z,17Z)-eicosatetraenoylcarnitine + CoA in the cytosol. RCR10646 (EC 2.3.1.21), encoded by 25757 or 308579 or 25756.
- (5Z,8Z,11Z,14Z,17Z)-eicosapentaenoyl-CoA + L-carnitine <-> (5Z,8Z,11Z,14Z,17Z)-eicosapentaenoylcarnitine + CoA in the cytosol. RCR10647 (EC 2.3.1.21), encoded by 25757 or 308579 or 25756.
- (7Z,10Z,13Z,16Z,19Z)-docosapentaenoyl-CoA + L-carnitine <-> (7Z,10Z,13Z,16Z,19Z)-docosapentaenoylcarnitine + CoA in the cytosol. RCR10648 (EC 2.3.1.21), encoded by 25757 or 308579 or 25756.
- (11Z,14Z,17Z)-eicosatrienoyl-CoA + L-carnitine <-> (11Z,14Z,17Z)-eicosatrienoylcarnitine + CoA in the cytosol. RCR10649 (EC 2.3.1.21), encoded by 25757 or 308579 or 25756.
- 13,16,19-docosatrienoyl-CoA + L-carnitine <-> 13,16,19-docosatrienoylcarnitine + CoA in the cytosol. RCR10650 (EC 2.3.1.21), encoded by 25757 or 308579 or 25756.
- 10,13,16,19-docosatetraenoyl-CoA + L-carnitine <-> 10,13,16,19-docosatetraenoylcarnitine + CoA in the cytosol. RCR10651 (EC 2.3.1.21), encoded by 25757 or 308579 or 25756.
- (4Z,7Z,10Z,13Z,16Z)-docosapentaenoyl-CoA + L-carnitine <-> (4Z,7Z,10Z,13Z,16Z)-docosapentaenoylcarnitine + CoA in the cytosol. RCR10653 (EC 2.3.1.21), encoded by 25757 or 308579 or 25756.
- (13Z,16Z)-docosadienoyl-CoA + L-carnitine <-> (13Z,16Z)-docosadienoylcarnitine + CoA in the cytosol. RCR10654 (EC 2.3.1.21), encoded by 25757 or 308579 or 25756.
- 10,13,16-docosatrienoyl-CoA + L-carnitine <-> 10,13,16-docosatrienoylcarnitine + CoA in the cytosol. RCR10655 (EC 2.3.1.21), encoded by 25757 or 308579 or 25756.
- butyryl-CoA + L-carnitine <-> CoA + O-butanoylcarnitine in the cytosol. RCR12359 (EC 2.3.1.21), encoded by 25757 or 308579 or 25756. PMID 12133002, 4475632, 5810070.
- CoA + O-acetylcarnitine <-> acetyl-CoA + L-carnitine in the cytosol. RCR12360 (EC 2.3.1.21), encoded by 25757 or 308579 or 25756. PMID 14598172, 2351134, 6361812, 8132483, 11257506, 7829107.
- acetyl-CoA + ATP + H+ + HCO3- -> ADP + malonyl-CoA + Pi in the cytosol. RCR10617 (EC 6.4.1.2), encoded by 60581 or 116719. PMID 7732023, 16854592, 18455495, 10677481, 16721829, 17126822, 235695, 24055, 6116153, 6116159, 6116163, 6138355, 9099716.
- [ACP] + malonyl-CoA -> CoA + malonyl-[ACP] in the cytosol. RCR10357 (EC 2.3.1.85, 2.3.1.39), encoded by 50671 or 315173. PMID 11750882, 12882974, 4452359, 6137188, 7567999, 7834997, 8962082, 11756679, 15507492.
- acetyl-[ACP] + malonyl-[ACP] -> [ACP] + acetoacetyl-[ACP] + CO2 in the cytosol. RCR11773 (EC 2.3.1.85, 2.3.1.179), encoded by 50671 or 289934. PMID 11750882, 4452359, 6137188, 7567999, 7834997, 8962082.
- [ACP] + propanoyl-CoA -> CoA + propanoyl-[ACP] in the cytosol. RCR10098 (EC 2.3.1.85), encoded by 50671.
- malonyl-[ACP] + propanoyl-[ACP] -> [ACP] + 3-oxopentanoyl-[ACP] + CO2 in the cytosol. RCR11802 (EC 2.3.1.85), encoded by 50671.
- [ACP] + acetyl-CoA -> acetyl-[ACP] + CoA in the cytosol. RCR11908 (EC 2.3.1.85), encoded by 50671. PMID 11750882, 4452359, 6137188, 7567999, 7834997, 8962082, 11756679, 15507492.
- 3-oxopentanoyl-[ACP] + H+ + NADPH -> 3-hydroxypentanoyl-[ACP] + NADP+ in the cytosol. RCR11803 (EC 2.3.1.85), encoded by 50671.
- 3-hydroxypentanoyl-[ACP] -> (2E)-pentenoyl-[ACP] + H2O in the cytosol. RCR11804 (EC 2.3.1.85), encoded by 50671.
- (2E)-pentenoyl-[ACP] + H+ + NADPH -> NADP+ + pentanoyl-[ACP] in the cytosol. RCR11805 (EC 2.3.1.85), encoded by 50671.
- malonyl-[ACP] + pentanoyl-[ACP] -> [ACP] + 3-oxoheptanoyl-[ACP] + CO2 in the cytosol. RCR11806 (EC 2.3.1.85), encoded by 50671.
- 3-oxoheptanoyl-[ACP] + H+ + NADPH -> 3-hydroxyheptanoyl-[ACP] + NADP+ in the cytosol. RCR11807 (EC 2.3.1.85), encoded by 50671.
- 3-hydroxyheptanoyl-[ACP] -> (2E)-heptenoyl-[ACP] + H2O in the cytosol. RCR11808 (EC 2.3.1.85), encoded by 50671.
- (2E)-heptenoyl-[ACP] + H+ + NADPH -> heptanoyl-[ACP] + NADP+ in the cytosol. RCR11809 (EC 2.3.1.85), encoded by 50671.
- heptanoyl-[ACP] + malonyl-[ACP] -> [ACP] + 3-oxononanoyl-[ACP] + CO2 in the cytosol. RCR11810 (EC 2.3.1.85), encoded by 50671.
- 3-oxononanoyl-[ACP] + H+ + NADPH -> 3-hydroxynonanoyl-[ACP] + NADP+ in the cytosol. RCR11811 (EC 2.3.1.85), encoded by 50671.
- 3-hydroxynonanoyl-[ACP] -> (2E)-nonenoyl-[ACP] + H2O in the cytosol. RCR11812 (EC 2.3.1.85), encoded by 50671.
- (2E)-nonenoyl-[ACP] + H+ + NADPH -> NADP+ + nonanoyl-[ACP] in the cytosol. RCR11813 (EC 2.3.1.85), encoded by 50671.
- malonyl-[ACP] + nonanoyl-[ACP] -> [ACP] + 3-oxoundecanoyl-[ACP] + CO2 in the cytosol. RCR11814 (EC 2.3.1.85), encoded by 50671.
- 3-oxoundecanoyl-[ACP] + H+ + NADPH -> 3-hydroxyundecanoyl-[ACP] + NADP+ in the cytosol. RCR11815 (EC 2.3.1.85), encoded by 50671.
- 3-hydroxyundecanoyl-[ACP] -> (2E)-undecenoyl-[ACP] + H2O in the cytosol. RCR11816 (EC 2.3.1.85), encoded by 50671.
- (2E)-undecenoyl-[ACP] + H+ + NADPH -> NADP+ + undecanoyl-[ACP] in the cytosol. RCR11817 (EC 2.3.1.85), encoded by 50671.
- malonyl-[ACP] + undecanoyl-[ACP] -> [ACP] + 3-oxotridecanoyl-[ACP] + CO2 in the cytosol. RCR11818 (EC 2.3.1.85), encoded by 50671.
- 3-oxotridecanoyl-[ACP] + H+ + NADPH -> 3-hydroxytridecanoyl-[ACP] + NADP+ in the cytosol. RCR11819 (EC 2.3.1.85), encoded by 50671.
- 3-hydroxytridecanoyl-[ACP] -> (2E)-tridecenoyl-[ACP] + H2O in the cytosol. RCR11820 (EC 2.3.1.85), encoded by 50671.
- (2E)-tridecenoyl-[ACP] + H+ + NADPH -> NADP+ + tridecanoyl-[ACP] in the cytosol. RCR11821 (EC 2.3.1.85), encoded by 50671.
- malonyl-[ACP] + tridecanoyl-[ACP] -> [ACP] + 3-oxopentadecanoyl-[ACP] + CO2 in the cytosol. RCR11822 (EC 2.3.1.85), encoded by 50671.
- 3-oxopentadecanoyl-[ACP] + H+ + NADPH -> 3-hydroxypentadecanoyl-[ACP] + NADP+ in the cytosol. RCR11823 (EC 2.3.1.85), encoded by 50671.
- 3-hydroxypentadecanoyl-[ACP] -> (2E)-pentadecenoyl-[ACP] + H2O in the cytosol. RCR11824 (EC 2.3.1.85), encoded by 50671.
- (2E)-pentadecenoyl-[ACP] + H+ + NADPH -> NADP+ + pentadecanoyl-[ACP] in the cytosol. RCR11825 (EC 2.3.1.85), encoded by 50671.
- malonyl-[ACP] + pentadecanoyl-[ACP] -> [ACP] + 3-oxoheptadecanoyl-[ACP] + CO2 in the cytosol. RCR11826 (EC 2.3.1.85), encoded by 50671.
- 3-oxoheptadecanoyl-[ACP] + H+ + NADPH -> 3-hydroxyheptadecanoyl-[ACP] + NADP+ in the cytosol. RCR11827 (EC 2.3.1.85), encoded by 50671.
- 3-hydroxyheptadecanoyl-[ACP] -> (2E)-heptadecenoyl-[ACP] + H2O in the cytosol. RCR11828 (EC 2.3.1.85), encoded by 50671.
- (2E)-heptadecenoyl-[ACP] + H+ + NADPH -> heptadecanoyl-[ACP] + NADP+ in the cytosol. RCR11829 (EC 2.3.1.85), encoded by 50671.
- H2O + heptadecanoyl-[ACP] -> [ACP] + margaric acid in the cytosol. RCR11914 (EC 3.1.2.14, 2.3.1.85), encoded by 50671 or 64669.
- AMP + heptadecanoyl-CoA + PPi <-> ATP + CoA + margaric acid in the cytosol. RCR11695 (EC 6.2.1.3), encoded by 113976 or 171410 or 25288 or 94340 or 117243 or 301120 or 114024 or 65192. PMID 15292367.
- H2O + pentadecanoyl-[ACP] -> [ACP] + pentadecylic acid in the cytosol. RCR11913 (EC 3.1.2.14, 2.3.1.85), encoded by 50671 or 64669.
- AMP + pentadecanoyl-CoA + PPi <-> ATP + CoA + pentadecylic acid in the cytosol. RCR11692 (EC 6.2.1.3), encoded by 113976 or 171410 or 25288 or 94340 or 117243 or 301120 or 114024 or 65192. PMID 15292367.
- H2O + tridecanoyl-[ACP] -> [ACP] + tridecylic acid in the cytosol. RCR11912 (EC 3.1.2.14, 2.3.1.85), encoded by 50671 or 64669.
- AMP + PPi + tridecanoyl-CoA <-> ATP + CoA + tridecylic acid in the cytosol. RCR11689 (EC 6.2.1.3), encoded by 113976 or 171410 or 25288 or 94340 or 117243 or 301120 or 114024 or 65192.
- acetoacetyl-[ACP] + H+ + NADPH -> (R)-3-hydroxybutanoyl-[ACP] + NADP+ in the cytosol. RCR11774 (EC 2.3.1.85, 2.3.1.86, 1.1.1.100), encoded by 50671. PMID 11750882, 4452359, 6137188, 7567999, 7834997, 8962082.
- (R)-3-hydroxybutanoyl-[ACP] -> but-2-enoyl-[ACP] + H2O in the cytosol. RCR11775 (EC 2.3.1.85, 4.2.1.59), encoded by 50671. PMID 6137188, 8962082.
- but-2-enoyl-[ACP] + H+ + NADPH -> butyryl-[ACP] + NADP+ in the cytosol. RCR11776 (EC 2.1.3.85, 1.3.1.39), encoded by 29470 or 50671 or 113956.
- butyryl-[ACP] + malonyl-[ACP] -> [ACP] + 3-oxohexanoyl-[ACP] + CO2 in the cytosol. RCR11777 (EC 2.3.1.85, 2.3.1.41, 2.3.1.179), encoded by 50671 or 289934. PMID 11750882, 4452359, 6137188, 7567999, 7834997, 8962082.
- 3-oxohexanoyl-[ACP] + H+ + NADPH -> D-3-hydroxyhexanoyl-[ACP] + NADP+ in the cytosol. RCR11778 (EC 2.3.1.85, 2.3.1.86, 1.1.1.100), encoded by 50671. PMID 11750882, 4452359, 6137188, 7567999, 7834997, 8962082.
- D-3-hydroxyhexanoyl-[ACP] -> (2E)-hexenoyl-[ACP] + H2O in the cytosol. RCR11779 (EC 2.3.1.85, 4.2.1.59), encoded by 50671. PMID 7567999.
- (2E)-hexenoyl-[ACP] + H+ + NADPH -> hexanoyl-[ACP] + NADP+ in the cytosol. RCR11780 (EC 2.3.1.85, 1.3.1.39), encoded by 50671. PMID 7567999.
- hexanoyl-[ACP] + malonyl-[ACP] -> [ACP] + 3-oxooctanoyl-[ACP] + CO2 in the cytosol. RCR11781 (EC 2.3.1.85, 2.3.1.41, 2.3.1.179), encoded by 50671 or 289934. PMID 11750882, 4452359, 6137188, 7567999, 7834997, 8962082.
- 3-oxooctanoyl-[ACP] + H+ + NADPH -> (R)-3-hydroxyoctanoyl-[ACP] + NADP+ in the cytosol. RCR11782 (EC 2.3.1.85, 2.3.1.86, 1.1.1.100), encoded by 50671. PMID 11750882, 4452359, 6137188, 7567999, 7834997, 8962082.
- (R)-3-hydroxyoctanoyl-[ACP] -> (2E)-octenoyl-[ACP] + H2O in the cytosol. RCR11783 (EC 2.3.1.85, 4.2.1.59), encoded by 50671. PMID 7567999.
- (2E)-octenoyl-[ACP] + H+ + NADPH -> NADP+ + octanoyl-[ACP] in the cytosol. RCR11784 (EC 2.3.1.85, 1.3.1.39), encoded by 50671. PMID 7567999.
- malonyl-[ACP] + octanoyl-[ACP] -> [ACP] + 3-oxodecanoyl-[ACP] + CO2 in the cytosol. RCR11785 (EC 2.3.1.85, 2.3.1.41, 2.3.1.179), encoded by 50671 or 289934. PMID 11750882, 4452359, 6137188, 7567999, 7834997, 8962082.
- 3-oxodecanoyl-[ACP] + H+ + NADPH -> (R)-3-hydroxydecanoyl-[ACP] + NADP+ in the cytosol. RCR11786 (EC 2.3.1.85, 2.3.1.86, 1.1.1.100), encoded by 50671. PMID 11750882, 4452359, 6137188, 7567999, 7834997, 8962082.
- (R)-3-hydroxydecanoyl-[ACP] -> (2E)-decenoyl-[ACP] + H2O in the cytosol. RCR11787 (EC 2.3.1.85, 4.2.1.59), encoded by 50671. PMID 7567999.
- (2E)-decenoyl-[ACP] + H+ + NADPH -> decanoyl-[ACP] + NADP+ in the cytosol. RCR11788 (EC 2.3.1.85, 1.3.1.39), encoded by 50671. PMID 7567999.
- decanoyl-[ACP] + malonyl-[ACP] -> [ACP] + 3-oxododecanoyl-[ACP] + CO2 in the cytosol. RCR11789 (EC 2.3.1.85, 2.3.1.41, 2.3.1.179), encoded by 50671 or 289934. PMID 11750882, 4452359, 6137188, 7567999, 7834997, 8962082.
- 3-oxododecanoyl-[ACP] + H+ + NADPH -> D-3-hydroxydodecanoyl-[ACP] + NADP+ in the cytosol. RCR11790 (EC 2.3.1.85, 2.3.1.86, 1.1.1.100), encoded by 50671. PMID 11750882, 4452359, 6137188, 7567999, 7834997, 8962082.
- D-3-hydroxydodecanoyl-[ACP] -> (2E)-dodecenoyl-[ACP] + H2O in the cytosol. RCR11791 (EC 2.3.1.85, 4.2.1.59), encoded by 50671. PMID 7567999.
- (2E)-dodecenoyl-[ACP] + H+ + NADPH -> dodecanoyl-[ACP] + NADP+ in the cytosol. RCR11792 (EC 2.3.1.85, 1.3.1.39), encoded by 50671. PMID 7567999.
- dodecanoyl-[ACP] + malonyl-[ACP] -> [ACP] + 3-oxotetradecanoyl-[ACP] + CO2 in the cytosol. RCR11793 (EC 2.3.1.85, 2.3.1.41, 2.3.1.179), encoded by 50671 or 289934. PMID 11750882, 4452359, 6137188, 7567999, 7834997, 8962082.
- 3-oxotetradecanoyl-[ACP] + H+ + NADPH -> HMA + NADP+ in the cytosol. RCR11794 (EC 2.3.1.85, 2.3.1.86, 1.1.1.100), encoded by 50671. PMID 11750882, 4452359, 6137188, 7567999, 7834997, 8962082.
- HMA -> (2E)-tetradecenoyl-[ACP] + H2O in the cytosol. RCR11795 (EC 2.3.1.85, 4.2.1.59), encoded by 50671. PMID 7567999.
- (2E)-tetradecenoyl-[ACP] + H+ + NADPH -> NADP+ + tetradecanoyl-[ACP] in the cytosol. RCR11796 (EC 2.3.1.85, 1.3.1.39), encoded by 50671. PMID 7567999.
- malonyl-[ACP] + tetradecanoyl-[ACP] -> [ACP] + 3-oxohexadecanoyl-[ACP] + CO2 in the cytosol. RCR11797 (EC 2.3.1.85, 2.3.1.41, 2.3.1.179), encoded by 50671 or 289934. PMID 11750882, 4452359, 6137188, 7567999, 7834997, 8962082.
- 3-oxohexadecanoyl-[ACP] + H+ + NADPH -> (R)-3-hydroxypalmitoyl-[ACP] + NADP+ in the cytosol. RCR11798 (EC 2.3.1.85, 2.3.1.86, 1.1.1.100), encoded by 50671. PMID 11750882, 4452359, 6137188, 7567999, 7834997, 8962082.
- (R)-3-hydroxypalmitoyl-[ACP] -> (2E)-hexadecenoyl-[ACP] + H2O in the cytosol. RCR11799 (EC 2.3.1.85, 4.2.1.59), encoded by 50671. PMID 7567999.
- (2E)-hexadecenoyl-[ACP] + H+ + NADPH -> hexadecanoyl-[ACP] + NADP+ in the cytosol. RCR11800 (EC 2.3.1.85, 1.3.1.39), encoded by 50671. PMID 7567999.
- H2O + hexadecanoyl-[ACP] -> [ACP] + palmitate in the cytosol. RCR11911 (EC 3.1.2.14, 2.3.1.85), encoded by 50671 or 64669. PMID 7567999.
- AMP + palmitoyl-CoA + PPi <-> ATP + CoA + palmitate in the cytosol. RCR11693 (EC 6.2.1.3), encoded by 113976 or 171410 or 25288 or 94340 or 117243 or 301120 or 114024 or 65192. PMID 8584017, 10548543, 17379924, 17681178, 1531127.
- dodecanoyl-[ACP] + H2O -> [ACP] + lauric acid in the cytosol. RCR11909 (EC 3.1.2.14, 3.1.2.21), encoded by 50671 or 64669.
- AMP + lauroyl-CoA + PPi <-> ATP + CoA + lauric acid in the cytosol. RCR11688 (EC 6.2.1.3), encoded by 113976 or 171410 or 25288 or 94340 or 117243 or 301120 or 114024 or 65192.
- malonyl-CoA + oleoyl-CoA -> 3-oxo-11-cis-eicosenoyl-CoA + CO2 + CoA in the cytosol. RCR11830 (EC 2.3.1.199), encoded by 171400 or 171402 or 498728 or 361895 or 102549542 or 679532 or 309449 or 315851. PMID 10970790.
- 3-oxo-11-cis-eicosenoyl-CoA + H+ + NADPH -> 3(S)-hydroxy-11-cis-eicosenoyl-CoA + NADP+ in the cytosol. RCR11831 (EC 1.1.1.330), encoded by 84013. PMID 10970790.
- 3(S)-hydroxy-11-cis-eicosenoyl-CoA -> H2O + trans,cis-2,11-eicosadienoyl-CoA in the cytosol. RCR11832 (EC 4.2.1.134), encoded by 288058 or 680115 or 290999 or 300783 or 362540 or 688606. PMID 10970790.
- H+ + NADPH + trans,cis-2,11-eicosadienoyl-CoA -> (11Z)-eicosenoyl-CoA + NADP+ in the cytosol. RCR11833 (EC 1.3.1.93), encoded by 191576 or 364134. PMID 10970790.
- (11Z)-eicosenoyl-CoA + AMP + PPi <-> ATP + cis-gondoic acid + CoA in the cytosol. RCR10039 (EC 6.2.1.3), encoded by 113976 or 171410 or 25288 or 94340 or 117243 or 301120 or 114024 or 65192.
- (11Z)-eicosenoyl-CoA + H2O -> cis-gondoic acid + CoA in the cytosol. RCR10066 (EC 3.1.2.2), encoded by 26759 or 29725 or 192272 or 681337 or 314304 or 50559 or 299193.
- (11Z)-eicosenoyl-CoA + malonyl-CoA -> 3-oxo-13cis-docosenoyl-CoA + CO2 + CoA in the cytosol. RCR11834 (EC 2.3.1.199), encoded by 171400 or 171402 or 498728 or 361895 or 102549542 or 679532 or 309449 or 315851. PMID 10970790.
- 3-oxo-13cis-docosenoyl-CoA + H+ + NADPH -> 3(S)-hydroxy-13-cis-docosenoyl-CoA + NADP+ in the cytosol. RCR11835 (EC 1.1.1.330), encoded by 84013. PMID 10970790.
- 3(S)-hydroxy-13-cis-docosenoyl-CoA -> H2O + trans,cis-2,13-docosadienoyl-CoA in the cytosol. RCR11836 (EC 4.2.1.134), encoded by 288058 or 680115 or 290999 or 300783 or 362540 or 688606. PMID 10970790.
- H+ + NADPH + trans,cis-2,13-docosadienoyl-CoA -> (13Z)-docosenoyl-CoA + NADP+ in the cytosol. RCR11837 (EC 1.3.1.93), encoded by 191576 or 364134. PMID 10970790.
- (13Z)-docosenoyl-CoA + AMP + PPi <-> ATP + cis-erucic acid + CoA in the cytosol. RCR10042 (EC 6.2.1.3), encoded by 113976 or 171410 or 25288 or 94340 or 117243 or 301120 or 114024 or 65192.
- (13Z)-docosenoyl-CoA + H2O -> cis-erucic acid + CoA in the cytosol. RCR10069 (EC 3.1.2.2), encoded by 26759 or 29725 or 192272 or 681337 or 314304 or 50559 or 299193.
- (13Z)-docosenoyl-CoA + malonyl-CoA -> 3-oxo-cis-15-tetracosaenoyl-CoA + CO2 + CoA in the cytosol. RCR11838 (EC 2.3.1.199), encoded by 171400 or 171402 or 498728 or 361895 or 102549542 or 679532 or 309449 or 315851. PMID 10970790.
- 3-oxo-cis-15-tetracosaenoyl-CoA + H+ + NADPH -> 3(S)-hydroxy-cis-15-tetracosaenoyl-CoA + NADP+ in the cytosol. RCR11839 (EC 1.1.1.330), encoded by 84013. PMID 10970790.
- 3(S)-hydroxy-cis-15-tetracosaenoyl-CoA -> H2O + trans,cis-2,15-tetracosadienoyl-CoA in the cytosol. RCR11840 (EC 4.2.1.134), encoded by 288058 or 680115 or 290999 or 300783 or 362540 or 688606. PMID 10970790.
- H+ + NADPH + trans,cis-2,15-tetracosadienoyl-CoA -> (15Z)-tetracosenoyl-CoA + NADP+ in the cytosol. RCR11841 (EC 1.3.1.93), encoded by 191576 or 364134. PMID 10970790.
- (15Z)-tetracosenoyl-CoA + AMP + PPi <-> ATP + CoA + nervonic acid in the cytosol. RCR11706 (EC 6.2.1.3), encoded by 113976 or 171410 or 25288 or 94340 or 117243 or 301120 or 114024 or 65192. PMID 15292367.
- (15Z)-tetracosenoyl-CoA + malonyl-CoA -> 3-oxo-hexacosenoyl-CoA + CO2 + CoA in the cytosol. RCR11842 (EC 2.3.1.199), encoded by 171400 or 171402 or 498728 or 361895 or 102549542 or 679532 or 309449 or 315851. PMID 10970790.
- 3-oxo-hexacosenoyl-CoA + H+ + NADPH -> 3(S)-hydroxy-hexacosenoyl-CoA + NADP+ in the cytosol. RCR11843 (EC 1.1.1.330), encoded by 84013. PMID 10970790.
- 3(S)-hydroxy-hexacosenoyl-CoA -> H2O + trans,cis-2,17-hexacosadienoyl-CoA in the cytosol. RCR11844 (EC 4.2.1.134), encoded by 288058 or 680115 or 290999 or 300783 or 362540 or 688606. PMID 10970790.
- H+ + NADPH + trans,cis-2,17-hexacosadienoyl-CoA -> hexacosenoyl-CoA + NADP+ in the cytosol. RCR11845 (EC 1.3.1.93), encoded by 191576 or 364134. PMID 10970790.
- AMP + hexacosenoyl-CoA + PPi <-> ATP + CoA + ximenic acid in the cytosol. RCR11708 (EC 6.2.1.3), encoded by 113976 or 171410 or 25288 or 94340 or 117243 or 301120 or 114024 or 65192.
- H2O + hexacosenoyl-CoA -> CoA + ximenic acid in the cytosol. RCR12346 (EC 3.1.2.2), encoded by 26759 or 29725 or 192272 or 681337 or 314304 or 50559 or 299193.
- CoA + hexacosenoylcarnitine <-> hexacosenoyl-CoA + L-carnitine in the cytosol. RCR12483 (EC 2.3.1.21), encoded by 25757 or 308579 or 25756.
- CoA + O-propanoylcarnitine <-> L-carnitine + propanoyl-CoA in the cytosol. RCR12361 (EC 2.3.1.21), encoded by 25757 or 308579 or 25756. PMID 12133002, 4475632, 5810070, 20056909.
- CoA + malonyl-carnitin <-> L-carnitine + malonyl-CoA in the cytosol. RCR12362 (EC 2.3.1.21), encoded by 25757 or 308579 or 25756. PMID 1735445, 1988962, 2355017, 6361812, 7892212.
- CoA + dodecanoylcarnitine <-> lauroyl-CoA + L-carnitine in the cytosol. RCR12363 (EC 2.3.1.21), encoded by 25757 or 308579 or 25756.
- H2O + lauroyl-CoA -> CoA + lauric acid in the cytosol. RCR12326 (EC 3.1.2.2), encoded by 26759 or 29725 or 192272 or 681337 or 314304 or 50559 or 299193.
- CoA + tridecanoylcarnitine <-> L-carnitine + tridecanoyl-CoA in the cytosol. RCR12364 (EC 2.3.1.21), encoded by 25757 or 308579 or 25756.
- CoA + tetradecanoylcarnitine <-> L-carnitine + myristoyl-CoA in the cytosol. RCR12365 (EC 2.3.1.21), encoded by 25757 or 308579 or 25756.
- (9E)-tetradecenoyl-CoA + L-carnitine <-> CoA + tetradecenoylcarnitine(5) in the cytosol. RCR12366 (EC 2.3.1.21), encoded by 25757 or 308579 or 25756.
- (7Z)-tetradecenoyl-CoA + L-carnitine <-> CoA + tetradecenoylcarnitine(7) in the cytosol. RCR12367 (EC 2.3.1.21), encoded by 25757 or 308579 or 25756.
- 5-tetradecenoyl-CoA + L-carnitine <-> CoA + tetradecenoylcarnitine(9) in the cytosol. RCR12368 (EC 2.3.1.21), encoded by 25757 or 308579 or 25756.
- CoA + pentadecanoylcarnitine <-> L-carnitine + pentadecanoyl-CoA in the cytosol. RCR12369 (EC 2.3.1.21), encoded by 25757 or 308579 or 25756. PMID 1988962.
- CoA + L-palmitoylcarnitine <-> L-carnitine + palmitoyl-CoA in the cytosol. RCR12370 (EC 2.3.1.21), encoded by 25757 or 308579 or 25756. PMID 1735445, 1988962, 2355017, 6361812, 7892212, 14517221, 9691089, 11790793, 14711372, 11356169, 9344464.
- 7-hexadecenoyl-CoA + L-carnitine <-> CoA + hexadecenoylcarnitine(9) in the cytosol. RCR12371 (EC 2.3.1.21), encoded by 25757 or 308579 or 25756.
- CoA + palmitoleoyl-carnitine <-> L-carnitine + palmitoleoyl-CoA in the cytosol. RCR12372 (EC 2.3.1.21), encoded by 25757 or 308579 or 25756. PMID 1735445, 1988962, 2355017, 6361812, 7892212.
- CoA + heptadecanoylcarnitine <-> heptadecanoyl-CoA + L-carnitine in the cytosol. RCR12373 (EC 2.3.1.21), encoded by 25757 or 308579 or 25756. PMID 1988962.
- heptadecanoyl-CoA + malonyl-CoA -> 3-oxononadecanoyl-CoA + CO2 + CoA in the cytosol. RCR11882 (EC 2.3.1.199), encoded by 171400 or 171402 or 498728 or 361895 or 102549542 or 679532 or 309449 or 315851. PMID 10479480.
- 3-oxononadecanoyl-CoA + H+ + NADPH -> 3-hydroxynonadecanoyl-CoA + NADP+ in the cytosol. RCR11883 (EC 1.1.1.330), encoded by 84013. PMID 10479480.
- 3-hydroxynonadecanoyl-CoA -> (2E)-nonadecenoyl-CoA + H2O in the cytosol. RCR11884 (EC 4.2.1.134), encoded by 288058 or 680115 or 290999 or 300783 or 362540 or 688606. PMID 10479480.
- (2E)-nonadecenoyl-CoA + H+ + NADPH -> NADP+ + nonadecanoyl-CoA in the cytosol. RCR11885 (EC 1.3.1.93), encoded by 191576 or 364134. PMID 10479480.
- AMP + nonadecanoyl-CoA + PPi <-> ATP + CoA + nonadecylic acid in the cytosol. RCR11699 (EC 6.2.1.3), encoded by 113976 or 171410 or 25288 or 94340 or 117243 or 301120 or 114024 or 65192.
- malonyl-CoA + nonadecanoyl-CoA -> 3-oxoheneicosanoyl-CoA + CO2 + CoA in the cytosol. RCR11886 (EC 2.3.1.199), encoded by 171400 or 171402 or 498728 or 361895 or 102549542 or 679532 or 309449 or 315851. PMID 10479480.
- 3-oxoheneicosanoyl-CoA + H+ + NADPH -> 3-hydroxyheneicosanoyl-CoA + NADP+ in the cytosol. RCR11887 (EC 1.1.1.330), encoded by 84013. PMID 10479480.
- 3-hydroxyheneicosanoyl-CoA -> (2E)-heneicosenoyl-CoA + H2O in the cytosol. RCR11888 (EC 4.2.1.134), encoded by 288058 or 680115 or 290999 or 300783 or 362540 or 688606. PMID 10479480.
- (2E)-heneicosenoyl-CoA + H+ + NADPH -> heneicosanoyl-CoA + NADP+ in the cytosol. RCR11889 (EC 1.3.1.93), encoded by 191576 or 364134. PMID 10479480.
- AMP + heneicosanoyl-CoA + PPi <-> ATP + CoA + henicosanoic acid in the cytosol. RCR11702 (EC 6.2.1.3), encoded by 113976 or 171410 or 25288 or 94340 or 117243 or 301120 or 114024 or 65192.
- heneicosanoyl-CoA + malonyl-CoA -> 3-oxotricosanoyl-CoA + CO2 + CoA in the cytosol. RCR11890 (EC 2.3.1.199), encoded by 171400 or 171402 or 498728 or 361895 or 102549542 or 679532 or 309449 or 315851. PMID 10479480.
- 3-oxotricosanoyl-CoA + H+ + NADPH -> 3-hydroxytricosanoyl-CoA + NADP+ in the cytosol. RCR11891 (EC 1.1.1.330), encoded by 84013. PMID 10479480.
- 3-hydroxytricosanoyl-CoA -> (2E)-tricosenoyl-CoA + H2O in the cytosol. RCR11892 (EC 4.2.1.134), encoded by 288058 or 680115 or 290999 or 300783 or 362540 or 688606. PMID 10479480.
- (2E)-tricosenoyl-CoA + H+ + NADPH -> NADP+ + tricosanoyl-CoA in the cytosol. RCR11893 (EC 1.3.1.93), encoded by 191576. PMID 10479480.
- AMP + PPi + tricosanoyl-CoA <-> ATP + CoA + tricosanoic acid in the cytosol. RCR11704 (EC 6.2.1.3), encoded by 113976 or 171410 or 25288 or 94340 or 117243 or 301120 or 114024 or 65192.
- H2O + tricosanoyl-CoA -> CoA + tricosanoic acid in the cytosol. RCR12342 (EC 3.1.2.2), encoded by 26759 or 29725 or 192272 or 681337 or 314304 or 50559 or 299193.
- CoA + tricosanoylcarnitine <-> L-carnitine + tricosanoyl-CoA in the cytosol. RCR12477 (EC 2.3.1.21), encoded by 25757 or 308579 or 25756.
- (10Z)-heptadecenoyl-CoA + L-carnitine <-> CoA + heptadecenoylcarnitine(7) in the cytosol. RCR12374 (EC 2.3.1.21), encoded by 25757 or 308579 or 25756.
- 9-heptadecenoyl-CoA + L-carnitine <-> CoA + heptadecenoylcarnitine(8) in the cytosol. RCR12375 (EC 2.3.1.21), encoded by 25757 or 308579 or 25756.
- CoA + stearoylcarnitine <-> L-carnitine + stearoyl-CoA in the cytosol. RCR12376 (EC 2.3.1.21), encoded by 25757 or 308579 or 25756. PMID 1988962.
- (13Z)-octadecenoyl-CoA + L-carnitine <-> CoA + octadecenoylcarnitine(5) in the cytosol. RCR12377 (EC 2.3.1.21), encoded by 25757 or 308579 or 25756.
- CoA + octadecenoylcarnitine(7) <-> cis-vaccenoyl-CoA + L-carnitine in the cytosol. RCR12378 (EC 2.3.1.21), encoded by 25757 or 308579 or 25756.
- AMP + cis-vaccenoyl-CoA + PPi <-> ATP + cis-vaccenic acid + CoA in the cytosol. RCR10035 (EC 6.2.1.3), encoded by 113976 or 171410 or 25288 or 94340 or 117243 or 301120 or 114024 or 65192. PMID 15292367.
- cis-vaccenoyl-CoA + H2O -> cis-vaccenic acid + CoA in the cytosol. RCR10062 (EC 3.1.2.2), encoded by 26759 or 29725 or 192272 or 681337 or 314304 or 50559 or 299193.
- cis-vaccenoyl-CoA + malonyl-CoA -> 3-oxo-13-cis-eicosenoyl-CoA + CO2 + CoA in the cytosol. RCR11846 (EC 2.3.1.199), encoded by 171400 or 171402 or 498728 or 361895 or 102549542 or 679532 or 309449 or 315851. PMID 10970790.
- 3-oxo-13-cis-eicosenoyl-CoA + H+ + NADPH -> 3(S)-hydroxy-13-cis-eicosenoyl-CoA + NADP+ in the cytosol. RCR11847 (EC 1.1.1.330), encoded by 84013. PMID 10970790.
- 3(S)-hydroxy-13-cis-eicosenoyl-CoA -> H2O + trans,cis-2,13-eicosadienoyl-CoA in the cytosol. RCR11848 (EC 4.2.1.134), encoded by 288058 or 680115 or 290999 or 300783 or 362540 or 688606. PMID 10970790.
- H+ + NADPH + trans,cis-2,13-eicosadienoyl-CoA -> (13Z)-eicosenoyl-CoA + NADP+ in the cytosol. RCR11849 (EC 1.3.1.93), encoded by 191576 or 364134. PMID 10970790.
- (13Z)-eicosenoic acid + ATP + CoA <-> (13Z)-eicosenoyl-CoA + AMP + PPi in the cytosol. RCR10038 (EC 6.2.1.3), encoded by 113976 or 171410 or 25288 or 94340 or 117243 or 301120 or 114024 or 65192.
- (13Z)-eicosenoyl-CoA + H2O -> (13Z)-eicosenoic acid + CoA in the cytosol. RCR10065 (EC 3.1.2.2), encoded by 26759 or 29725 or 192272 or 681337 or 314304 or 50559 or 299193.
- (13Z)-eicosenoyl-CoA + L-carnitine <-> CoA + eicosenoylcarnitine(7) in the cytosol. RCR12383 (EC 2.3.1.21), encoded by 25757 or 308579 or 25756.
- CoA + L-oleoylcarnitine <-> L-carnitine + oleoyl-CoA in the cytosol. RCR12379 (EC 2.3.1.21), encoded by 25757 or 308579 or 25756. PMID 1735445, 1988962, 2355017, 6361812, 7892212.
- (7Z)-octadecenoyl-CoA + L-carnitine <-> CoA + octadecenoylcarnitine(11) in the cytosol. RCR12380 (EC 2.3.1.21), encoded by 25757 or 308579 or 25756.
- CoA + nonadecanoylcarnitine <-> L-carnitine + nonadecanoyl-CoA in the cytosol. RCR12381 (EC 2.3.1.21), encoded by 25757 or 308579 or 25756.
- CoA + eicosanoylcarnitine <-> eicosanoyl-CoA + L-carnitine in the cytosol. RCR12382 (EC 2.3.1.21), encoded by 25757 or 308579 or 25756.
- AMP + eicosanoyl-CoA + PPi <-> ATP + CoA + eicosanoate in the cytosol. RCR11700 (EC 6.2.1.3), encoded by 113976 or 171410 or 25288 or 94340 or 117243 or 301120 or 114024 or 65192. PMID 15292367.
- eicosanoyl-CoA + malonyl-CoA -> 3-oxodocosanoyl-CoA + CO2 + CoA in the cytosol. RCR11870 (EC 2.3.1.199), encoded by 171400 or 171402 or 498728 or 361895 or 102549542 or 679532 or 309449 or 315851. PMID 10479480, 19826053.
- 3-oxodocosanoyl-CoA + H+ + NADPH -> 3-hydroxydocosanoyl-CoA + NADP+ in the cytosol. RCR11871 (EC 1.1.1.330), encoded by 84013. PMID 10479480.
- 3-hydroxydocosanoyl-CoA -> (2E)-docosenoyl-CoA + H2O in the cytosol. RCR11872 (EC 4.2.1.134), encoded by 288058 or 680115 or 290999 or 300783 or 362540 or 688606. PMID 10479480.
- (2E)-docosenoyl-CoA + H+ + NADPH -> docosanoyl-CoA + NADP+ in the cytosol. RCR11873 (EC 1.3.1.93), encoded by 191576 or 364134. PMID 10479480.

Subsystem: Fatty acid metabolism